28188.26 (emmamglass/PATHGENN): Pentose and glucuronate interconversions
Organism: Capnocytophaga canimorsus
3 reactions and 3 genes.
The model file names no subsystems; reactions are grouped by the subsystem or pathway that their identifiers have in BiGG, VMH, KEGG or MetaCyc, so a group may be only a fragment of its pathway.
Identifiers like bmd:BMD_1659 are KEGG genes, often of other species, which seem to stand in for this genome's matching genes.

reaction | equation | compartment | EC | gene rule | PMID
2-Dehydro-3-deoxy-D-gluconate:NAD+ 5-oxidoreductase | NAD + 2-keto-3-deoxygluconate <=> 2,5-Diketo-3-deoxy-D-gluconate + NADH + H+ | cytosol | 1.1.1.125, 1.1.1.127 | bmd:BMD_1659 | -
L-ribulose-5-phosphate 4-epimerase | L-ribulose-5-phosphate <=> D-Xylulose5-phosphate | cytosol | 5.1.3.4 | myr:MYRA21_3191 | -
GALU | UTP + Glucose-1-phosphate <=> PPi + UDP-glucose | cytosol | 2.7.7.9 | asip:AQUSIP_17730 | -